One subsystem of Parageobacillus_toebii_MAG_02__testmultiplegenomes_RAST_fbamodel_SEED_model (TheMEMOLab/SalmonMicrobialGenomeAtlas_SMGA), a genome-scale metabolic model of Parageobacillus toebii: 16 reactions and 1 gene.
The model file names no subsystems; reactions are grouped by the subsystem or pathway that their identifiers have in BiGG, VMH, KEGG or MetaCyc, so a group may be only a fragment of its pathway.

reaction | equation | compartment | EC | gene rule | PMID
3 Hydroxytetradecanoly acyl carrier protein UDP N acetyl glucosamine 3 O 3 hydroxytetradecanoyltransferase | UDP-N-acetylglucosamine + H+ + HMA -> UDP-3-O-(beta-hydroxymyristoyl)-N-acetylglucosamine + ACP | cytosol_0 | 2.3.1.129 | Parageobacillus_toebii_MAG_02__testmultiplegenomes.RAST.CDS.3294 | -
UDP 3 O 3R 3 hydroxymyristoyl N acetylglucosamine amidohydrolase | UDP-3-O-(beta-hydroxymyristoyl)-N-acetylglucosamine + H2O -> UDP-3-O-(beta-hydroxymyristoyl)-D-glucosamine + Acetate | cytosol_0 | 3.5.1.108 | unknown gene | -
3R 3 hydroxymyristoyl acyl carrier protein UDP 3 O 3R 3 hydroxymyristoyl alpha D glucosamine N acetyltransferase | UDP-3-O-(beta-hydroxymyristoyl)-D-glucosamine + HMA -> ACP + UDP-2,3-bis(3-hydroxytetradecanoyl)glucosamine | cytosol_0 | 2.3.1.191 | unknown gene | -
UDP 2 3 bis3R 3 hydroxymyristoyl alpha D glucosamine 2 3 bis3R 3 hydroxymyristoyl beta D glucosaminyl 1 phosphate phosphohydrolase | UDP-2,3-bis(3-hydroxytetradecanoyl)glucosamine + H2O -> UMP + 2 H+ + Lipid X | cytosol_0 | 3.6.1.54 | unknown gene | -
UDP 2 3 bis3 hydroxytetradecanoylglucosamine 2 3 bis 3 hydroxytetradecanoyl alpha D glucosaminyl 1 phosphate 2 3 bis3 hydroxytetradecanoyl glucosaminyltransferase | UDP-2,3-bis(3-hydroxytetradecanoyl)glucosamine + Lipid X -> Lipid A disaccharide + UDP | cytosol_0 | 2.4.1.182 | unknown gene | -
ATP 2 3 2 3 tetrakis3 hydroxytetradecanoyl D glucosaminyl beta D 1 6 glucosaminyl alpha phosphate 4 O phosphotransferase | ATP + Lipid A disaccharide -> Lipid IV(A) + ADP + H+ | cytosol_0 | 2.7.1.130 | unknown gene | -
CMP 3 deoxy D manno oct 2 ulosonate lipid IVA 3 deoxy D manno oct 2 ulosonate transferase | Lipid IV(A) + CMP-KDO -> CMP + KDO-lipid IV(A) + H+ | cytosol_0 | 2.4.99.12 | unknown gene | -
CMP 3 deoxy D manno oct 2 ulosonate KDO lipid IVA 3 deoxy D manno oct 2 ulosonate transferase | CMP-KDO + KDO-lipid IV(A) -> H+ + CMP + kdo2-lipid iva | cytosol_0 | 2.4.99.13 | unknown gene | -
Endotoxin Synthesis (lauroyl transferase) | kdo2-lipid iva + Dodecanoyl-ACP -> ACP + Lauroyl-KDO2-lipid IV(A) | cytosol_0 | 2.3.1.-, 2.3.1.241 | unknown gene | -
Endotoxin Synthesis (myristoyl transferase) | Lauroyl-KDO2-lipid IV(A) + Myristoyl-ACP -> kdo2-lipid a + ACP | cytosol_0 | 2.3.1.- | unknown gene | -
D glycero beta D manno heptose 7 phosphate aldose ketose isomerase | Sedoheptulose7-phosphate -> D-Glycero-D-manno-heptose7-phosphate | cytosol_0 | 5.3.1.28 | unknown gene | -
ATP D glycero beta D manno heptose 7 phosphate 1 phosphotransferase | ATP + D-Glycero-D-manno-heptose7-phosphate -> H+ + ADP + D-Glycero-D-manno-heptose1-7-bisphosphate | cytosol_0 | 2.7.1.167 | unknown gene | -
D glycero beta D manno heptose 1 7 bisphosphate 7 phosphohydrolase | H2O + D-Glycero-D-manno-heptose1-7-bisphosphate -> Phosphate + D-Glycero-D-manno-heptose1-phosphate | cytosol_0 | 3.1.3.82 | unknown gene | -
ATP D glycero beta D manno heptose 1 phosphate adenylyltransferase | ATP + D-Glycero-D-manno-heptose1-phosphate -> ADP-D-glycero-D-manno-heptose + PPi | cytosol_0 | 2.7.7.70 | unknown gene | -
ADP-D-glycero-D-manno-heptose 6-epimerase | ADP-D-glycero-D-manno-heptose -> ADP-L-glycero-D-manno-heptose | cytosol_0 | 5.1.3.20 | unknown gene | -
CTP:3-deoxy-D-manno-octulosonate cytidylyltransferase | KDO + CTP -> PPi + CMP-KDO + H+ | cytosol_0 | 2.7.7.38 | unknown gene | -

Subsystem: Lipopolysaccharide biosynthesis